# Carbon fixation pathways in prokaryotes - Weissella tructae W-1
KEGG pathway wtr00720
Organism: Weissella tructae W-1 (Prokaryotes > Bacteria > Bacilli > Weissella)
Derived from the reference map by orthology, which does not show that the pathway is active here.
Only part of this genome's gene assignments is listed here.
Class: Metabolism > Energy metabolism

Carbon fixation is an important pathway for autotrophs living in various environments. Plants and cyanobacteria fix CO2 as organic compounds using solar energy mainly by the reductive pentose phosphate cycle (also called Calvin cycle, Calvin-Benson cycle, or Calvin-Benson-Bassham cycle). There are, at least, five additional carbon fixation pathways known to exist in autotrophic bacteria and archaea, which differ in reducing compounds, energy source, and oxygen sensitivity of enzymes. (i) The reductive citric acid cycle (Arnon-Buchanan cycle) is found in microaerophiles and anaerobes, such as green sulfur bacteria. In one complete turn of this cycle, four molecules of CO2 are fixed by the enzymes that are sensitive to oxygen, resulting in the production of one molecule of oxaloacetate, which is itself an intermediate of the cycle. (ii) The reductive acetyl-CoA pathway (Wood-Ljungdahl pathway) is found in strictly anaerobic bacteria and archaea (Proteobacteria, Planctomycetes, Spirochaetes, and Euryarchaeota), some of which are methane-forming. A bifunctional enzyme, carbon monoxide dehydrogenase/acetyl-CoA synthase, catalyzes the reactions from CO2 to CO and from CO2 to a methyl group, and then to generate acetyl-CoA. (iii) The 3-hydroxypropionate bicycle is found in some green non-sulphur bacteria of the family Chloroflexaceae. In one complete turn of this bicycle, three molecules of bicarbonate are converted into one molecule of pyruvate. In addition, this bicycle provides the secondary benefit of useful intermediates for biosynthesis: acetyl-CoA, glyoxylate, and succinyl-CoA. (iv) The hydroxypropionate-hydroxybutyrate cycle is found in aerobic Crenarchaeota, Acidianus, Metallosphaera, and Sulfolobales. Some of the intermediates and the carboxylation reactions are the same as in the 3-hydroxypropionate bicycle. One complete turn of this cycle generates two molecules of acetyl-CoA, one of which is reutilized in the the cycle and the other is removed for cell material biosynthesis. (v) The dicarboxylate-hydroxybutyrate cycle was named after its intermediates: succinate (a kind of dicarboxylate) and hydroxybutyrate. This cycle has been found only in Ignicoccus hospitals, a strictly anaerobic hyperthermophilic archaea. Recent genome study suggests that this cycle may exist in Desulfurococcales (to which Ignicoccus belongs) and Thermoproteales (a taxon close to the origin of archaea). The first half of the cycle, from acetyl-CoA to succinate-CoA, corresponds to the reductive citric acid cycle and the latter half of the cycle, from succinate-CoA to two molecules of acetyl-CoA, corresponds to the hydroxypropionate-hydroxybutyrate cycle.

Phosphate acetyltransferase-acetate kinase pathway, acetyl-CoA => acetate (module M00579, complete in this genome)
1) Acetyl-CoA <=> Acetyl phosphate. Acetyl-CoA + Orthophosphate <=> CoA + Acetyl phosphate (R00230, EC 2.3.1.8). Catalysed by phosphate acetyltransferase: pta (KHQ32_01140).
2) Acetyl phosphate <=> Acetate. ATP + Acetate <=> ADP + Acetyl phosphate (R00315, EC 2.7.2.1). Catalysed by acetate kinase: KHQ32_03795.

Further reactions
  Acetyl-CoA => Malonyl-CoA. ATP + Acetyl-CoA + HCO3- <=> ADP + Orthophosphate + Malonyl-CoA (R00742, EC 6.4.1.2). Catalysed by acetyl-CoA carboxylase, biotin carboxylase subunit: KHQ32_03070; acetyl-CoA carboxylase carboxyl transferase subunit alpha: KHQ32_03060; acetyl-CoA carboxylase carboxyl transferase subunit beta: KHQ32_03065; acetyl-CoA carboxylase biotin carboxyl carrier protein: KHQ32_03080.
  Acetoacetyl-CoA => Acetyl-CoA. 2 Acetyl-CoA <=> CoA + Acetoacetyl-CoA (R00238, EC 2.3.1.9). Catalysed by acetyl-CoA C-acetyltransferase: KHQ32_03495.
  Formate + Tetrahydrofolate => 10-Formyltetrahydrofolate. Tetrahydrofolate + Formate + ATP <=> ADP + Orthophosphate + 10-Formyltetrahydrofolate (R00943, EC 6.3.4.3). Catalysed by formate--tetrahydrofolate ligase: KHQ32_01645, KHQ32_03635.
  10-Formyltetrahydrofolate => 5,10-Methenyltetrahydrofolate. 5,10-Methenyltetrahydrofolate + H2O <=> 10-Formyltetrahydrofolate + H+ (R01655, EC 3.5.4.9). Catalysed by methylenetetrahydrofolate dehydrogenase (NADP+) / methenyltetrahydrofolate cyclohydrolase: KHQ32_05100.
  5,10-Methenyltetrahydrofolate => 5,10-Methylenetetrahydrofolate. 5,10-Methylenetetrahydrofolate + NADP+ <=> 5,10-Methenyltetrahydrofolate + NADPH (R01220, EC 1.5.1.5). Catalysed by methylenetetrahydrofolate dehydrogenase (NADP+) / methenyltetrahydrofolate cyclohydrolase: KHQ32_05100.

Modules complete in this genome
  Phosphate acetyltransferase-acetate kinase pathway, acetyl-CoA => acetate (M00579)
